A KEGG organism pathway
Organism: Enterobacter sp. T2 (Prokaryotes > Bacteria > Enterobacteria > Enterobacter)
Projected from a reference pathway through KEGG orthologs, so not all of it need apply to this organism.
Only part of this genome's gene assignments is listed here.

[Reactions]
* L-Aspartate => 4-Phospho-L-aspartate. ATP + L-Aspartate <=> ADP + 4-Phospho-L-aspartate (R00480, EC 2.7.2.4). Catalysed by aspartate kinase: lysC (G0034_01150); bifunctional aspartokinase / homoserine dehydrogenase 1: thrA (G0034_03295); bifunctional aspartokinase / homoserine dehydrogenase 2: G0034_22545.
* Sulfate => Adenylyl sulfate. ATP + Sulfate <=> Diphosphate + Adenylyl sulfate (R00529, EC 2.7.7.4). Catalysed by sulfate adenylyltransferase subunit 1: cysN (G0034_18185); sulfate adenylyltransferase subunit 2: cysD (G0034_18190).
* Pyruvate + L-Aspartate 4-semialdehyde => (2S,4S)-4-Hydroxy-2,3,4,5-tetrahydrodipicolinate. L-Aspartate 4-semialdehyde + Pyruvate <=> (2S,4S)-4-Hydroxy-2,3,4,5-tetrahydrodipicolinate + H2O (R10147, EC 4.3.3.7). Catalysed by 4-hydroxy-tetrahydrodipicolinate synthase: dapA (G0034_16830), G0034_19785.
* (2S,4S)-4-Hydroxy-2,3,4,5-tetrahydrodipicolinate => 2,3,4,5-Tetrahydrodipicolinate. 2,3,4,5-Tetrahydrodipicolinate + NAD+ + H2O <=> (2S,4S)-4-Hydroxy-2,3,4,5-tetrahydrodipicolinate + NADH + H+ (R04198, EC 1.17.1.8). Catalysed by 4-hydroxy-tetrahydrodipicolinate reductase: dapB (G0034_03405).
* (2S,4S)-4-Hydroxy-2,3,4,5-tetrahydrodipicolinate => 2,3,4,5-Tetrahydrodipicolinate. 2,3,4,5-Tetrahydrodipicolinate + NADP+ + H2O <=> (2S,4S)-4-Hydroxy-2,3,4,5-tetrahydrodipicolinate + NADPH + H+ (R04199, EC 1.17.1.8). Catalysed by 4-hydroxy-tetrahydrodipicolinate reductase: dapB.

[Other genes on the map]
* asd (G0034_09895): aspartate-semialdehyde dehydrogenase [K00133; EC 1.2.1.11]
* asd (G0034_21480): aspartate-semialdehyde dehydrogenase [K00133; EC 1.2.1.11]

The pathway described above: Monobactam biosynthesis - Enterobacter sp. T2
KEGG pathway enz00261
Class: Metabolism > Biosynthesis of other secondary metabolites
